Nucleotide sugar metabolism in Lactobacillus casei UW4
Subsystem of AGORA2 Lactobacillus casei UW4, a genome-scale metabolic model of Lactobacillus casei UW4, version 2.01. It holds 3 reactions and 6 genes.
Reactions are grouped by the subsystem they have in other AGORA2 strains.

- CDP-3,6-dideoxy-D-glucose <-> CDP-3,6-dideoxy-D-mannose in the cytoplasm. CDP-3,6-dideoxy-D-glucose 2-epimerase, encoded by A3OG_RS0101815 or WP_003599322.1.
- ATP + alpha-D-Ribose 5-phosphate <-> ADP + H+ + D-Ribose 1,5-bisphosphate in the cytoplasm. ATP:D-ribose-5-phosphate 1-phosphotransferase, encoded by A3OG_RS0104270 or WP_003569954.1.
- dTDP-glucose(2-) -> dTDP-4-dehydro-6-deoxy-alpha-D-glucose(2-) + H2O in the cytoplasm. DTDPglucose 4, 6-Dehydratase (EC 4.2.1.46), encoded by WP_003602919.1 or A3OG_RS0112785.

Genes: A3OG_RS0101815, WP_003599322.1, A3OG_RS0104270, WP_003569954.1, WP_003602919.1, A3OG_RS0112785